# Biosynthesis of secondary metabolites - Pontibacter actiniarum (part 3 of 3)
KEGG pathway pact01110
Organism: Pontibacter actiniarum (Prokaryotes > Bacteria > Bacteroidota > Pontibacter)
Projected from a reference pathway through KEGG orthologs, so not all of it need apply to this organism.
Only part of this genome's gene assignments is listed here.

## Further reactions
L-Glutamate 5-semialdehyde <=> L-Glutamyl 5-phosphate. L-Glutamate 5-semialdehyde + Orthophosphate + NADP+ <=> L-Glutamyl 5-phosphate + NADPH + H+ (R03313, EC 1.2.1.41). Catalysed by glutamate-5-semialdehyde dehydrogenase: CA264_07720.
N-Acetyl-L-glutamate 5-semialdehyde <=> N-Acetyl-L-glutamate 5-phosphate. N-Acetyl-L-glutamate 5-semialdehyde + Orthophosphate + NADP+ <=> N-Acetyl-L-glutamate 5-phosphate + NADPH + H+ (R03443, EC 1.2.1.38). Catalysed by N-acetyl-gamma-glutamyl-phosphate reductase: CA264_06250.
S-Adenosylmethioninamine + Putrescine <=> Spermidine. S-Adenosylmethioninamine + Putrescine <=> 5'-Methylthioadenosine + Spermidine (R01920, EC 2.5.1.16). Catalysed by spermidine synthase: CA264_07580.
sn-Glycerol 3-phosphate <=> Glycerone phosphate. sn-Glycerol 3-phosphate + NAD+ <=> Glycerone phosphate + NADH + H+ (R00842, EC 1.1.1.94). Catalysed by glycerol-3-phosphate dehydrogenase (NAD(P)+): CA264_05630.
sn-Glycerol 3-phosphate <=> Glycerone phosphate. sn-Glycerol 3-phosphate + NADP+ <=> Glycerone phosphate + NADPH + H+ (R00844, EC 1.1.1.94). Catalysed by glycerol-3-phosphate dehydrogenase (NAD(P)+): CA264_05630.
sn-Glycerol 3-phosphate <=> Glycerone phosphate. sn-Glycerol 3-phosphate + FAD <=> Glycerone phosphate + FADH2 (R00848, EC 1.1.5.3). Catalysed by glycerol-3-phosphate dehydrogenase: CA264_11355.
sn-Glycerol 3-phosphate <=> 1-Acyl-sn-glycerol 3-phosphate. Acyl phosphate + sn-Glycerol 3-phosphate <=> 1-Acyl-sn-glycerol 3-phosphate + Orthophosphate (R12241, EC 2.3.1.275). Catalysed by acyl phosphate:glycerol-3-phosphate acyltransferase: CA264_14870.
D-Ribulose 5-phosphate <=> D-Xylulose 5-phosphate (R01529, EC 5.1.3.1). Catalysed by ribulose-phosphate 3-epimerase: CA264_05000, CA264_21180.
2-Polyprenyl-6-methoxy-1,4-benzoquinone <=> 2-Polyprenyl-3-methyl-6-methoxy-1,4-benzoquinone. 2-Polyprenyl-6-methoxy-1,4-benzoquinone + S-Adenosyl-L-methionine <=> 2-Polyprenyl-3-methyl-6-methoxy-1,4-benzoquinone + S-Adenosyl-L-homocysteine (R08774). Catalysed by demethylmenaquinone methyltransferase / 2-methoxy-6-polyprenyl-1,4-benzoquinol methylase: CA264_00450.
D-Fructose 6-phosphate <=> D-Fructose 1,6-bisphosphate. ATP + D-Fructose 6-phosphate <=> ADP + D-Fructose 1,6-bisphosphate (R00756, EC 2.7.1.11). Catalysed by 6-phosphofructokinase 1: CA264_12055; 6-phosphofructokinase 2: CA264_07445.
D-Fructose 1,6-bisphosphate <=> Glycerone phosphate + D-Glyceraldehyde 3-phosphate (R01068, EC 4.1.2.13). Catalysed by fructose-bisphosphate aldolase, class II: CA264_07440; fructose-bisphosphate aldolase, class I: CA264_14430.
D-Glyceraldehyde 3-phosphate <=> Glycerone phosphate (R01015, EC 5.3.1.1). Catalysed by triosephosphate isomerase (TIM): CA264_14890.
D-Glyceraldehyde 3-phosphate <=> 3-Phospho-D-glyceroyl phosphate. D-Glyceraldehyde 3-phosphate + Orthophosphate + NAD+ <=> 3-Phospho-D-glyceroyl phosphate + NADH + H+ (R01061, EC 1.2.1.12, 1.2.1.59). Catalysed by glyceraldehyde 3-phosphate dehydrogenase (phosphorylating): CA264_03770; glyceraldehyde-3-phosphate dehydrogenase (NAD(P)+) (phosphorylating): CA264_20790.
D-Glyceraldehyde 3-phosphate <=> 3-Phospho-D-glyceroyl phosphate. D-Glyceraldehyde 3-phosphate + Orthophosphate + NADP+ <=> 3-Phospho-D-glyceroyl phosphate + NADPH + H+ (R01063, EC 1.2.1.59). Catalysed by glyceraldehyde-3-phosphate dehydrogenase (NAD(P)+) (phosphorylating): CA264_20790.
D-Glyceraldehyde 3-phosphate + D-Fructose 6-phosphate <=> D-Erythrose 4-phosphate + D-Xylulose 5-phosphate. D-Fructose 6-phosphate + D-Glyceraldehyde 3-phosphate <=> D-Erythrose 4-phosphate + D-Xylulose 5-phosphate (R01067, EC 2.2.1.1). Catalysed by transketolase: CA264_11950, CA264_11960.
D-Glyceraldehyde 3-phosphate + Sedoheptulose 7-phosphate <=> D-Xylulose 5-phosphate + D-Ribose 5-phosphate. Sedoheptulose 7-phosphate + D-Glyceraldehyde 3-phosphate <=> D-Ribose 5-phosphate + D-Xylulose 5-phosphate (R01641, EC 2.2.1.1). Catalysed by transketolase: CA264_11950, CA264_11960.
D-Ribose 5-phosphate <=> 5-Phospho-alpha-D-ribose 1-diphosphate. ATP + D-Ribose 5-phosphate <=> AMP + 5-Phospho-alpha-D-ribose 1-diphosphate (R01049, EC 2.7.6.1). Catalysed by ribose-phosphate pyrophosphokinase: CA264_00590, CA264_21645.
D-Ribose 5-phosphate <=> D-Ribulose 5-phosphate (R01056, EC 5.3.1.6). Catalysed by ribose 5-phosphate isomerase B: CA264_17035.
D-Glyceraldehyde 3-phosphate + Sedoheptulose 7-phosphate <=> D-Erythrose 4-phosphate + D-Fructose 6-phosphate. Sedoheptulose 7-phosphate + D-Glyceraldehyde 3-phosphate <=> D-Erythrose 4-phosphate + D-Fructose 6-phosphate (R08575, EC 2.2.1.2). Catalysed by transaldolase: CA264_08015.
D-Fructose 6-phosphate <=> D-Fructose 1,6-bisphosphate. D-Fructose 1,6-bisphosphate + H2O <=> D-Fructose 6-phosphate + Orthophosphate (R00762, EC 3.1.3.11). Catalysed by fructose-1,6-bisphosphatase I: CA264_00420.
2-Oxoadipate <=> Glutaryl-CoA. 2-Oxoadipate + CoA + NAD+ <=> Glutaryl-CoA + CO2 + NADH + H+ (R01933, EC 1.2.1.-). Catalysed by dihydrolipoyl dehydrogenase: CA264_02165, CA264_18500, CA264_21115; 2-oxoglutarate dehydrogenase E2 component (dihydrolipoamide succinyltransferase): CA264_12570, CA264_18490.
Glutaryl-CoA <=> Crotonoyl-CoA. Glutaryl-CoA + Electron-transferring flavoprotein <=> Crotonoyl-CoA + Reduced electron-transferring flavoprotein + CO2 (R02488, EC 1.3.8.6). Catalysed by glutaryl-CoA dehydrogenase: CA264_19790.
Indole <=> L-Tryptophan. L-Serine + Indole <=> L-Tryptophan + H2O (R00674, EC 4.2.1.20). Catalysed by tryptophan synthase alpha chain: CA264_05085; tryptophan synthase beta chain: CA264_05080.
L-Arginine <=> Urea + L-Ornithine. L-Arginine + H2O <=> L-Ornithine + Urea (R00551, EC 3.5.3.1). Catalysed by arginase: CA264_01605.
L-Arginine <=> Agmatine. L-Arginine <=> Agmatine + CO2 (R00566, EC 4.1.1.19). Catalysed by arginine decarboxylase: CA264_01600.
Agmatine <=> Putrescine. Agmatine + H2O <=> Putrescine + Urea (R01157, EC 3.5.3.11). Catalysed by agmatinase: CA264_07575.
Agmatine <=> N-Carbamoylputrescine. Agmatine + H2O <=> N-Carbamoylputrescine + Ammonia (R01416, EC 3.5.3.12). Catalysed by agmatine deiminase: CA264_11690.
Propanoyl-CoA <=> (S)-Methylmalonyl-CoA. ATP + Propanoyl-CoA + HCO3- <=> ADP + Orthophosphate + (S)-Methylmalonyl-CoA (R01859, EC 6.4.1.3). Catalysed by propionyl-CoA carboxylase beta subunit: CA264_13085.
Isocitrate <=> 2-Oxoglutarate. Isocitrate + NAD+ <=> 2-Oxoglutarate + CO2 + NADH + H+ (R00709, EC 1.1.1.41). Catalysed by isocitrate dehydrogenase (NAD+): CA264_17775.
Isocitrate <=> Oxalosuccinate. Isocitrate + NADP+ <=> Oxalosuccinate + NADPH + H+ (R01899, EC 1.1.1.42). Catalysed by isocitrate dehydrogenase: CA264_14100.
Oxalosuccinate <=> 2-Oxoglutarate. Oxalosuccinate <=> 2-Oxoglutarate + CO2 (R00268, EC 1.1.1.42). Catalysed by isocitrate dehydrogenase: CA264_14100.
(S)-Malate <=> Oxaloacetate. (S)-Malate + Quinone <=> Oxaloacetate + Hydroquinone (R00361, EC 1.1.5.4). Catalysed by malate dehydrogenase (quinone): CA264_17245.
(S)-Malate <=> Fumarate. (S)-Malate <=> Fumarate + H2O (R01082, EC 4.2.1.2). Catalysed by fumarate hydratase, class II: CA264_17145.
D-Glucose 1-phosphate <=> alpha-D-Glucose 6-phosphate (R00959, EC 5.4.2.2). Catalysed by phosphoglucomutase: CA264_09350.
alpha-D-Glucose 6-phosphate <=> beta-D-Glucose 6-phosphate (R02739, EC 5.3.1.9). Catalysed by glucose-6-phosphate isomerase: CA264_07470; glucose/mannose-6-phosphate isomerase: CA264_16400.
D-Glucono-1,5-lactone 6-phosphate <=> 6-Phospho-D-gluconate. D-Glucono-1,5-lactone 6-phosphate + H2O <=> 6-Phospho-D-gluconate (R02035, EC 3.1.1.31). Catalysed by 6-phosphogluconolactonase: CA264_14155.
6-Phospho-D-gluconate <=> D-Ribulose 5-phosphate. 6-Phospho-D-gluconate + NADP+ <=> D-Ribulose 5-phosphate + CO2 + NADPH + H+ (R01528, EC 1.1.1.44). Catalysed by 6-phosphogluconate dehydrogenase: CA264_01805.
6-Phospho-D-gluconate <=> D-Ribulose 5-phosphate. 6-Phospho-D-gluconate + NAD+ <=> D-Ribulose 5-phosphate + CO2 + NADH + H+ (R10221, EC 1.1.1.343). Catalysed by 6-phosphogluconate dehydrogenase: CA264_01805.
alpha-D-Glucose 6-phosphate <=> beta-D-Fructose 6-phosphate (R02740, EC 5.3.1.9). Catalysed by glucose-6-phosphate isomerase: CA264_07470; glucose/mannose-6-phosphate isomerase: CA264_16400.
alpha-D-Glucose 6-phosphate <=> D-Fructose 6-phosphate (R13199, EC 5.3.1.9). Catalysed by glucose-6-phosphate isomerase: CA264_07470; glucose/mannose-6-phosphate isomerase: CA264_16400.
D-Glucose 1-phosphate <=> D-Glucose 6-phosphate (R08639, EC 5.4.2.2). Catalysed by phosphoglucomutase: CA264_09350.
D-Gluconic acid <=> 6-Phospho-D-gluconate. ATP + D-Gluconic acid <=> ADP + 6-Phospho-D-gluconate (R01737, EC 2.7.1.12). Catalysed by gluconokinase: CA264_01800.
D-Glucose 6-phosphate <=> D-Fructose 6-phosphate (R00771, EC 5.3.1.9). Catalysed by glucose-6-phosphate isomerase: CA264_07470; glucose/mannose-6-phosphate isomerase: CA264_16400.
D-Glucose 6-phosphate <=> 1D-myo-Inositol 3-phosphate (R07324, EC 5.5.1.4). Catalysed by myo-inositol-1-phosphate synthase: CA264_07025.
1D-myo-Inositol 3-phosphate <=> myo-Inositol. 1D-myo-Inositol 3-phosphate + H2O <=> myo-Inositol + Orthophosphate (R01187, EC 3.1.3.25). Catalysed by myo-inositol-1(or 4)-monophosphatase: CA264_17090.
Starch <=> D-Glucose 1-phosphate. Starch + Orthophosphate <=> Amylose + D-Glucose 1-phosphate (R02111, EC 2.4.1.1). Catalysed by glycogen phosphorylase: CA264_03195, CA264_20780; 4-alpha-glucanotransferase: CA264_11170.
Starch <=> Maltose + Dextrin. Starch <=> Dextrin + Maltose (R02112, EC 3.2.1.1). Catalysed by maltose alpha-D-glucosyltransferase / alpha-amylase: CA264_04850, CA264_06510, CA264_11145.
Maltodextrin <=> Maltose. Maltodextrin + H2O <=> Maltose (R11262, EC 3.2.1.1). Catalysed by maltose alpha-D-glucosyltransferase / alpha-amylase: CA264_04850, CA264_06510, CA264_11145.
alpha,alpha-Trehalose <=> D-Glucose. alpha,alpha-Trehalose + H2O <=> 2 D-Glucose (R00010, EC 3.2.1.28). Catalysed by alpha,alpha-trehalase: CA264_20675.
L-Homoserine <=> O-Succinyl-L-homoserine. Succinyl-CoA + L-Homoserine <=> CoA + O-Succinyl-L-homoserine (R01777, EC 2.3.1.46). Catalysed by homoserine O-acetyltransferase/O-succinyltransferase: CA264_02375.
Succinate <=> Succinyl-CoA. ATP + Succinate + CoA <=> ADP + Orthophosphate + Succinyl-CoA (R00405, EC 6.2.1.5). Catalysed by succinyl-CoA synthetase alpha subunit: CA264_13760; succinyl-CoA synthetase beta subunit: CA264_10470.
Succinate <=> Fumarate. Quinone + Succinate <=> Hydroquinone + Fumarate (R02164, EC 1.3.5.1). Catalysed by succinate dehydrogenase flavoprotein subunit: sdhA (CA264_10795); succinate dehydrogenase iron-sulfur subunit: CA264_10800.
L-Threonine <=> Glycine. L-Threonine <=> Glycine + Acetaldehyde (R00751, EC 4.1.2.48). Catalysed by threonine aldolase: CA264_06480.
(3R,2'S)-Myxol 2'-alpha-L-fucoside <=> (3S,2'S)-4-Ketomyxol 2'-alpha-L-fucoside. (3R,2'S)-Myxol 2'-alpha-L-fucoside + 2 Reduced acceptor + 2 Oxygen <=> (3S,2'S)-4-Ketomyxol 2'-alpha-L-fucoside + 2 Acceptor + 3 H2O (R07557, EC 1.14.99.64). Catalysed by beta-carotene/zeaxanthin 4-ketolase: CA264_10885.
Links Echinenone and 3'-Hydroxyechinenone. Echinenone + 2 Reduced ferredoxin + H+ + Oxygen <=> 3'-Hydroxyechinenone + 2 Oxidized ferredoxin + H2O (R07561, EC 1.14.15.24). Catalysed by beta-carotene 3-hydroxylase: CA264_10925.
Links 3'-Hydroxyechinenone and Phoenicoxanthin. 3'-Hydroxyechinenone + 2 Reduced acceptor + 2 Oxygen <=> Phoenicoxanthin + 2 Acceptor + 3 H2O (R07566, EC 1.14.99.64). Catalysed by beta-carotene/zeaxanthin 4-ketolase: CA264_10885.
Links 3'-Hydroxyechinenone and Adonixanthin. 3'-Hydroxyechinenone + 2 Reduced ferredoxin + H+ + Oxygen <=> Adonixanthin + 2 Oxidized ferredoxin + H2O (R07569, EC 1.14.15.24). Catalysed by beta-carotene 3-hydroxylase: CA264_10925.
Adonixanthin <=> Astaxanthin. Adonixanthin + 2 Reduced acceptor + 2 Oxygen <=> Astaxanthin + 2 Acceptor + 3 H2O (R07573, EC 1.14.99.64). Catalysed by beta-carotene/zeaxanthin 4-ketolase: CA264_10885.
Echinenone <=> 3-Hydroxyechinenone. Echinenone + 2 Reduced ferredoxin + H+ + Oxygen <=> 3-Hydroxyechinenone + 2 Oxidized ferredoxin + H2O (R07562, EC 1.14.15.24). Catalysed by beta-carotene 3-hydroxylase: CA264_10925.
3-Hydroxyechinenone <=> Phoenicoxanthin. 3-Hydroxyechinenone + 2 Reduced acceptor + 2 Oxygen <=> Phoenicoxanthin + 2 Acceptor + 3 H2O (R07567, EC 1.14.99.63). Catalysed by beta-carotene/zeaxanthin 4-ketolase: CA264_10885.
3-Hydroxyechinenone <=> Adonixanthin. 3-Hydroxyechinenone + 2 Reduced ferredoxin + H+ + Oxygen <=> Adonixanthin + 2 Oxidized ferredoxin + H2O (R07570, EC 1.14.15.24). Catalysed by beta-carotene 3-hydroxylase: CA264_10925.
Zeaxanthin <=> Adonixanthin. Zeaxanthin + 2 Reduced acceptor + 2 Oxygen <=> Adonixanthin + 2 Acceptor + 3 H2O (R07571, EC 1.14.99.64). Catalysed by beta-carotene/zeaxanthin 4-ketolase: CA264_10885.
Links beta-Cryptoxanthin and 3'-Hydroxyechinenone. beta-Cryptoxanthin + 2 Reduced acceptor + 2 Oxygen <=> 3'-Hydroxyechinenone + 2 Acceptor + 3 H2O (R07564, EC 1.14.99.63). Catalysed by beta-carotene/zeaxanthin 4-ketolase: CA264_10885.
beta-Cryptoxanthin <=> 3-Hydroxyechinenone. beta-Cryptoxanthin + 2 Reduced acceptor + 2 Oxygen <=> 3-Hydroxyechinenone + 2 Acceptor + 3 H2O (R07565, EC 1.14.99.64). Catalysed by beta-carotene/zeaxanthin 4-ketolase: CA264_10885.
Penicillin <=> Penicilloic acid. Penicillin + H2O <=> Penicilloic acid (R06363, EC 3.5.2.6). Catalysed by beta-lactamase class A: CA264_12935.
Fe-coproporphyrin III <=> Coproporphyrin III. Fe-coproporphyrin III + 2 H+ <=> Coproporphyrin III + Fe2+ (R11329, EC 4.99.1.9). Catalysed by protoporphyrin/coproporphyrin ferrochelatase: CA264_15130.
Aminofructose 6-phosphate <=> Iminoerythrose 4-phosphate. Aminofructose 6-phosphate + D-Ribose 5-phosphate <=> Iminoerythrose 4-phosphate + Sedoheptulose 7-phosphate (R06590, EC 2.2.1.1). Catalysed by transketolase: CA264_11950, CA264_11960.
4,4'-Diaponeurosporene <=> 4,4'-Diaponeurosporenic acid. 4,4'-Diaponeurosporene + 3 Reduced acceptor + 3 Oxygen <=> 4,4'-Diaponeurosporenic acid + 3 Acceptor + 4 H2O (R07654). Catalysed by diapolycopene oxygenase: CA264_17000.
4,4'-Diapolycopene <=> 4,4'-Diapolycopenedial. 4,4'-Diapolycopene + 4 Reduced acceptor + 4 Oxygen <=> 4,4'-Diapolycopenedial + 4 Acceptor + 6 H2O (R09671, EC 1.14.99.44). Catalysed by diapolycopene oxygenase: CA264_17000.
AMP <=> ADP. ATP + AMP <=> 2 ADP (R00127, EC 2.7.4.3). Catalysed by adenylate kinase: CA264_13380.
IMP <=> 1-(5'-Phosphoribosyl)-5-formamido-4-imidazolecarboxamide. IMP + H2O <=> 1-(5'-Phosphoribosyl)-5-formamido-4-imidazolecarboxamide (R01127, EC 3.5.4.10). Catalysed by phosphoribosylaminoimidazolecarboxamide formyltransferase / IMP cyclohydrolase: CA264_18630.
IMP <=> Xanthosine 5'-phosphate. IMP + NAD+ + H2O <=> Xanthosine 5'-phosphate + NADH + H+ (R01130, EC 1.1.1.205). Catalysed by IMP dehydrogenase: CA264_19750.
Xanthosine 5'-phosphate <=> Xanthine. Xanthosine 5'-phosphate + Diphosphate <=> Xanthine + 5-Phospho-alpha-D-ribose 1-diphosphate (R02142, EC 2.4.2.8). Catalysed by hypoxanthine phosphoribosyltransferase: CA264_13385.
Xanthosine 5'-phosphate <=> Xanthosine. Xanthosine 5'-phosphate + H2O <=> Xanthosine + Orthophosphate (R02719, EC 3.1.3.5). Catalysed by 5'-nucleotidase: CA264_20715; 5'/3'-nucleotidase: CA264_12185.
Xanthosine <=> Xanthine. Xanthosine + Orthophosphate <=> Xanthine + alpha-D-Ribose 1-phosphate (R02297, EC 2.4.2.1). Catalysed by purine-nucleoside phosphorylase: CA264_02225.
L-Asparagine <=> L-Aspartate. L-Asparagine + H2O <=> L-Aspartate + Ammonia (R00485, EC 3.5.1.1). Catalysed by L-asparaginase: CA264_03920; L-asparaginase / beta-aspartyl-peptidase: CA264_04165, CA264_05825, CA264_20335.
Sulfate <=> Adenylyl sulfate. ATP + Sulfate <=> Diphosphate + Adenylyl sulfate (R00529, EC 2.7.7.4). Catalysed by sulfate adenylyltransferase subunit 1: CA264_02540; sulfate adenylyltransferase subunit 2: CA264_02545.
L-Asparagine <=> L-Aspartate. ATP + L-Aspartate + L-Glutamine + H2O <=> AMP + Diphosphate + L-Asparagine + L-Glutamate (R00578, EC 6.3.5.4). Catalysed by asparagine synthase (glutamine-hydrolysing): CA264_12365.
N-Acetylornithine <=> L-Ornithine. N-Acetylornithine + H2O <=> Acetate + L-Ornithine (R00669, EC 3.5.1.16). Catalysed by acetylornithine deacetylase: CA264_06230.
Ethanol <=> Acetaldehyde. Ethanol + NADP+ <=> Acetaldehyde + NADPH + H+ (R00746, EC 1.1.1.2). Catalysed by alcohol dehydrogenase (NADP+): CA264_07140.
5-Phosphoribosylamine <=> 5-Phospho-alpha-D-ribose 1-diphosphate. 5-Phosphoribosylamine + Diphosphate + L-Glutamate <=> L-Glutamine + 5-Phospho-alpha-D-ribose 1-diphosphate + H2O (R01072, EC 2.4.2.14). Catalysed by amidophosphoribosyltransferase: CA264_01745.
L-Leucine <=> 4-Methyl-2-oxopentanoate. L-Leucine + H2O + NAD+ <=> 4-Methyl-2-oxopentanoate + Ammonia + NADH + H+ (R01088, EC 1.4.1.9). Catalysed by leucine dehydrogenase: CA264_17760.
L-Leucine <=> 4-Methyl-2-oxopentanoate. L-Leucine + 2-Oxoglutarate <=> 4-Methyl-2-oxopentanoate + L-Glutamate (R01090, EC 2.6.1.42). Catalysed by branched-chain amino acid aminotransferase: CA264_00175, CA264_06940, CA264_08520.
alpha-D-Glucose <=> beta-D-Glucose (R01602, EC 5.1.3.3). Catalysed by aldose 1-epimerase: CA264_09120.
N-Acetylornithine <=> N-Acetyl-L-glutamate 5-semialdehyde. N-Acetylornithine + 2-Oxoglutarate <=> N-Acetyl-L-glutamate 5-semialdehyde + L-Glutamate (R02283, EC 2.6.1.11). Catalysed by acetylornithine/N-succinyldiaminopimelate aminotransferase: CA264_06245.
Prunasin <=> Mandelonitrile. Prunasin + H2O <=> Mandelonitrile + D-Glucose (R02558, EC 3.2.1.21). Catalysed by beta-glucosidase: CA264_12545, CA264_13970.
Tropine <=> Tropinone. Tropine + NADP+ <=> Tropinone + NADPH + H+ (R02832, EC 1.1.1.206). Catalysed by tropinone reductase I: CA264_05545.
Prunasin <=> Amygdalin. Prunasin + D-Glucose <=> Amygdalin + H2O (R02985, EC 3.2.1.21). Catalysed by beta-glucosidase: CA264_12545, CA264_13970.
(S)-3-Hydroxybutanoyl-CoA <=> Crotonoyl-CoA. (S)-3-Hydroxybutanoyl-CoA <=> Crotonoyl-CoA + H2O (R03026, EC 4.2.1.150, 4.2.1.17). Catalysed by enoyl-CoA hydratase: CA264_00410; short-chain-enoyl-CoA hydratase: CA264_14485.
5-Phosphoribosylamine <=> 5'-Phosphoribosylglycinamide. ATP + 5-Phosphoribosylamine + Glycine <=> ADP + Orthophosphate + 5'-Phosphoribosylglycinamide (R04144, EC 6.3.4.13). Catalysed by phosphoribosylamine---glycine ligase: CA264_20115.
5'-Phosphoribosylglycinamide <=> 5'-Phosphoribosyl-N-formylglycinamide. 10-Formyltetrahydrofolate + 5'-Phosphoribosylglycinamide <=> Tetrahydrofolate + 5'-Phosphoribosyl-N-formylglycinamide (R04325, EC 2.1.2.2). Catalysed by phosphoribosylglycinamide formyltransferase 1: CA264_18635.
5'-Phosphoribosyl-N-formylglycinamide <=> 2-(Formamido)-N1-(5'-phosphoribosyl)acetamidine. ATP + 5'-Phosphoribosyl-N-formylglycinamide + L-Glutamine + H2O <=> ADP + Orthophosphate + 2-(Formamido)-N1-(5'-phosphoribosyl)acetamidine + L-Glutamate (R04463, EC 6.3.5.3). Catalysed by phosphoribosylformylglycinamidine synthase subunit PurS: CA264_14625; phosphoribosylformylglycinamidine synthase subunit PurQ / glutaminase: CA264_14590; phosphoribosylformylglycinamidine synthase subunit PurL: CA264_00600.
2-(Formamido)-N1-(5'-phosphoribosyl)acetamidine <=> Aminoimidazole ribotide. ATP + 2-(Formamido)-N1-(5'-phosphoribosyl)acetamidine <=> ADP + Orthophosphate + Aminoimidazole ribotide (R04208, EC 6.3.3.1). Catalysed by phosphoribosylformylglycinamidine cyclo-ligase: CA264_17695.
Aminoimidazole ribotide <=> 5-Carboxyamino-1-(5-phospho-D-ribosyl)imidazole. ATP + Aminoimidazole ribotide + HCO3- <=> ADP + Orthophosphate + 5-Carboxyamino-1-(5-phospho-D-ribosyl)imidazole (R07404, EC 6.3.4.18). Catalysed by 5-(carboxyamino)imidazole ribonucleotide synthase: CA264_12600.
5-Carboxyamino-1-(5-phospho-D-ribosyl)imidazole <=> 1-(5-Phospho-D-ribosyl)-5-amino-4-imidazolecarboxylate (R07405, EC 5.4.99.18). Catalysed by 5-(carboxyamino)imidazole ribonucleotide mutase: CA264_12595.
1-(5-Phospho-D-ribosyl)-5-amino-4-imidazolecarboxylate <=> 1-(5'-Phosphoribosyl)-5-amino-4-(N-succinocarboxamide)-imidazole. ATP + 1-(5-Phospho-D-ribosyl)-5-amino-4-imidazolecarboxylate + L-Aspartate <=> ADP + Orthophosphate + 1-(5'-Phosphoribosyl)-5-amino-4-(N-succinocarboxamide)-imidazole (R04591, EC 6.3.2.6). Catalysed by phosphoribosylaminoimidazole-succinocarboxamide synthase: CA264_09280.
1-(5'-Phosphoribosyl)-5-amino-4-(N-succinocarboxamide)-imidazole <=> 1-(5'-Phosphoribosyl)-5-amino-4-imidazolecarboxamide. 1-(5'-Phosphoribosyl)-5-amino-4-(N-succinocarboxamide)-imidazole <=> Fumarate + 1-(5'-Phosphoribosyl)-5-amino-4-imidazolecarboxamide (R04559, EC 4.3.2.2). Catalysed by adenylosuccinate lyase: CA264_01520.
1-(5'-Phosphoribosyl)-5-amino-4-imidazolecarboxamide <=> 1-(5'-Phosphoribosyl)-5-formamido-4-imidazolecarboxamide. 10-Formyltetrahydrofolate + 1-(5'-Phosphoribosyl)-5-amino-4-imidazolecarboxamide <=> Tetrahydrofolate + 1-(5'-Phosphoribosyl)-5-formamido-4-imidazolecarboxamide (R04560, EC 2.1.2.3). Catalysed by phosphoribosylaminoimidazolecarboxamide formyltransferase / IMP cyclohydrolase: CA264_18630.
(2S,3S)-3-Hydroxy-2-methylbutanoyl-CoA <=> 2-Methylbut-2-enoyl-CoA. (2S,3S)-3-Hydroxy-2-methylbutanoyl-CoA <=> 2-Methylbut-2-enoyl-CoA + H2O (R04204, EC 4.2.1.17). Catalysed by enoyl-CoA hydratase: CA264_00410.
2-Octaprenyl-6-methoxy-1,4-benzoquinone <=> 2-Octaprenyl-3-methyl-6-methoxy-1,4-benzoquinone. 2-Octaprenyl-6-methoxy-1,4-benzoquinone + S-Adenosyl-L-methionine <=> 2-Octaprenyl-3-methyl-6-methoxy-1,4-benzoquinone + S-Adenosyl-L-homocysteine (R04990). Catalysed by demethylmenaquinone methyltransferase / 2-methoxy-6-polyprenyl-1,4-benzoquinol methylase: CA264_00450.
Lathosterol <=> 7-Dehydrocholesterol. Lathosterol + 2 Ferrocytochrome b5 + Oxygen + 2 H+ <=> 7-Dehydrocholesterol + 2 Ferricytochrome b5 + 2 H2O (R07215, EC 1.14.19.20). Catalysed by Delta7-sterol 5-desaturase: CA264_15625.
dTDP-6-deoxy-beta-L-talose <=> dTDP-L-rhamnose (R10279, EC 5.1.3.25). Catalysed by dTDP-L-rhamnose 4-epimerase: CA264_12145.
Sucrose <=> D-Fructose. Sucrose + H2O <=> D-Fructose + D-Glucose (R00801, EC 3.2.1.20). Catalysed by alpha-glucosidase: CA264_04855, CA264_09030.
UDP-glucose <=> alpha,alpha'-Trehalose 6-phosphate. UDP-glucose + alpha-D-Glucose 6-phosphate <=> UDP + alpha,alpha'-Trehalose 6-phosphate (R02737, EC 2.4.1.15). Catalysed by trehalose 6-phosphate synthase/phosphatase: CA264_11125.
alpha,alpha'-Trehalose 6-phosphate <=> alpha,alpha-Trehalose. alpha,alpha'-Trehalose 6-phosphate + H2O <=> alpha,alpha-Trehalose + Orthophosphate (R02778, EC 3.1.3.12). Catalysed by trehalose 6-phosphate synthase/phosphatase: CA264_11125.
(S)-3-Methyl-2-oxopentanoic acid + Enzyme N6-(lipoyl)lysine <=> [Dihydrolipoyllysine-residue (2-methylpropanoyl)transferase] S-(2-methylbutanoyl)dihydrolipoyllysine + CO2 (R04225, EC 1.2.4.4). Catalysed by 2-oxoisovalerate dehydrogenase E1 component: CA264_05710, CA264_18340.
Prephytoene diphosphate <=> all-trans-Phytoene + Diphosphate (R07270, EC 2.5.1.32). Catalysed by 15-cis-phytoene synthase: CA264_10905.
Episterol + 2 Ferrocytochrome b5 + Oxygen + 2 H+ <=> 5,7,24(28)-Ergostatrienol + 2 Ferricytochrome b5 + 2 H2O (R07505). Catalysed by Delta7-sterol 5-desaturase: CA264_15625.
Enzyme N6-(dihydrolipoyl)lysine + NAD+ <=> Enzyme N6-(lipoyl)lysine + NADH + H+ (R07618, EC 1.8.1.4). Catalysed by dihydrolipoyl dehydrogenase: CA264_02165, CA264_18500, CA264_21115.

## Other genes on the map
CA264_03825: phosphate acyltransferase PlsX [K03621; EC 2.3.1.274]
CA264_11575: hypothetical protein [K19200]

## Modules complete in this genome
Lysine biosynthesis, DAP aminotransferase pathway, aspartate => lysine (M00527)
Valine/isoleucine biosynthesis, pyruvate => valine / 2-oxobutanoate => isoleucine (M00019)
Cysteine biosynthesis, serine => cysteine (M00021)
Tryptophan biosynthesis, chorismate => tryptophan (M00023)
Histidine biosynthesis, PRPP => histidine (M00026)
Glyoxylate cycle (M00012)
Pantothenate biosynthesis, valine/L-aspartate => pantothenate (M00119)
Heme biosynthesis, plants and bacteria, glutamate => heme (M00121)
Lycopene biosynthesis, geranylgeranyl-PP => lycopene (M00097)
Leucine biosynthesis, 2-oxoisovalerate => 2-oxoisocaproate (M00432)
dTDP-L-Rha biosynthesis, Glc-1P => dTDP-L-Rha (M00793)
Astaxanthin biosynthesis, beta-carotene => astaxanthin (M01044)

## Related pathways
Glycolysis / Gluconeogenesis; Citrate cycle (TCA cycle); Pentose phosphate pathway; Ascorbate and aldarate metabolism; Mycolic acid biosynthesis; Steroid biosynthesis; Ubiquinone and other terpenoid-quinone biosynthesis; Arginine biosynthesis; Purine metabolism; Alanine, aspartate and glutamate metabolism; Glycine, serine and threonine metabolism; Monobactam biosynthesis; Cysteine and methionine metabolism; Valine, leucine and isoleucine degradation; Valine, leucine and isoleucine biosynthesis; Lysine biosynthesis; Penicillin and cephalosporin biosynthesis; Carbapenem biosynthesis; Histidine metabolism; Tryptophan metabolism; Phenylalanine, tyrosine and tryptophan biosynthesis; Novobiocin biosynthesis; Cyanoamino acid metabolism; Starch and sucrose metabolism; Streptomycin biosynthesis; Polyketide sugar unit biosynthesis; Acarbose and validamycin biosynthesis; Glycerophospholipid metabolism; alpha-Linolenic acid metabolism; Glyoxylate and dicarboxylate metabolism; Butanoate metabolism; Riboflavin metabolism; Pantothenate and CoA biosynthesis; Porphyrin metabolism; Terpenoid backbone biosynthesis; Carotenoid biosynthesis; Biosynthesis of various plant secondary metabolites
